Heme and Siroheme Biosynthesis in Geobacillus kaustophilus HTA426
Subsystem of Geobacillus kaustophilus HTA426 SEED model (ModelSEED/ProjectNotebooks), a genome-scale metabolic model of Geobacillus kaustophilus HTA426. It holds 13 reactions and 15 genes.

- 2 H+ + Siroheme <-> Sirohydrochlorin + Fe2+ in the cytosol. S-Adenosyl-L-methionine:uroporphyrin-III C-methyltransferase (EC 4.99.1.4), encoded by peg.1903.
- NAD + Precorrin 2 <-> NADH + H+ + Sirohydrochlorin in the cytosol. S-Adenosyl-L-methionine:uroporphyrin-III C-methyltransferase (EC 1.3.1.76), encoded by (peg.1895) or (peg.1904) or (peg.641).
- Protoporphyrin + Fe2+ <-> Heme + 2 H+ in the cytosol. Protoporphyrin ferro-lyase (EC 4.99.1.1), encoded by peg.2406.
- NADPH + H+ + L-Glutamyl-tRNA-Glu <-> NADP + L-Glutamate1-semialdehyde + tRNA-Glu in the cytosol. L-glutamate-semialdehyde: NADP+ (EC 1.2.1.70), encoded by peg.2802.
- 5-Aminolevulinate <-> L-Glutamate1-semialdehyde in the cytosol. (S)-4-Amino-5-oxopentanoate 4,5-aminomutase (EC 5.4.3.8), encoded by (peg.2037) or (peg.2797).
- 2 5-Aminolevulinate -> 2 H2O + H+ + Porphobilinogen in the cytosol. 5-Aminolevulinate hydro-lyase(adding 5-aminolevulinate and (EC 4.2.1.24), encoded by peg.2798.
- H2O + 4 Porphobilinogen -> 4 NH3 + Hydroxymethylbilane in the cytosol. Porphobilinogen ammonia-lyase (polymerizing) (EC 2.5.1.61), encoded by peg.2800.
- Hydroxymethylbilane <-> H2O + UroporphyrinogenIII in the cytosol. Hydroxymethylbilane hydro-lyase(cyclizing) (EC 4.2.1.75), encoded by (peg.2799) or (peg.678).
- 4 H+ + UroporphyrinogenIII <-> 4 CO2 + CoproporphyrinogenIII in the cytosol. Uroporphyrinogen-III carboxy-lyase (EC 4.1.1.37), encoded by peg.2405.
- 2 S-Adenosyl-L-methionine + CoproporphyrinogenIII <-> 2 CO2 + 2 L-Methionine + ProtoporphyrinogenIX + 2 5'-Deoxyadenosine in the cytosol. coproporphyrinogen-III:S-adenosyl-L-methionine (EC 1.3.99.22), encoded by peg.2387.
- 3 O2 + 2 ProtoporphyrinogenIX <-> 6 H2O + 2 Protoporphyrin in the cytosol. Protoporphyrinogen-IX:oxygen oxidoreductase (EC 1.3.3.4), encoded by peg.2407.
- 2 S-Adenosyl-L-methionine + UroporphyrinogenIII <-> 2 S-Adenosyl-homocysteine + 2 H+ + Precorrin 2 in the cytosol. S-Adenosyl-L-methionine:uroporphyrin-III C-methyltransferase (EC 2.1.1.107), encoded by (peg.1904) or (peg.641).
- 4 H+ + UroporphyrinogenI <-> 4 CO2 + CoproporphyrinogenI in the cytosol. Uroporphyrinogen I carboxy-lyase (EC 4.1.1.37), encoded by peg.2405.

Genes: peg.1903, peg.2405, peg.2800, peg.2802, peg.2406, peg.2407, peg.2798, peg.2799, peg.678, peg.1904, peg.641, peg.1895, peg.2387, peg.2037, peg.2797